AGORA2 Escherichia coli MS 119 7: Fluorobenzoate degradation
Organism: Escherichia coli MS 119 7
3 reactions and 1 gene.

1. 3-fluorocyclohexadiene-cis,cis-1,2-diol-1-carboxylate:NAD+oxidoreductase (decarboxylating)
   3-Fluorocyclohexadiene-cis,cis-1,2-diol-1-carboxylate + NAD+ → 3-Fluorocatechol + CO2 + NADH  (cytosol)
   Genes: WP_000347633.1

2. 4-fluorocyclohexadiene-cis,cis-1,2-diol-1-carboxylate:NAD+oxidoreductase (decarboxylating)
   4-Fluorocyclohexadiene-cis,cis-1,2-diol-1-carboxylate + NAD+ ⇌ 4-Fluorocatechol + CO2 + NADH  (cytosol)
   Genes: WP_000347633.1

3. 5-Fluorocyclohexadiene-cis,cis-1,2-diol-1-carboxylate:NAD+oxidoreductase (decarboxylating)
   5-Fluorocyclohexadiene-cis,cis-1,2-diol-1-carboxylate + NAD+ ⇌ 4-Fluorocatechol + CO2 + NADH  (cytosol)
   Genes: WP_000347633.1